Model Exported from COBRA Toolbox (emilpaulitz/PCM): MetaCyc:Inorganic Nitrogen Assimilation
Organism: an organism or community that the file does not name
5 reactions and 4 genes.

reaction | equation | compartment | EC | gene rule | PMID
GlnS_h: Gln synthetase | Adenosine 5-triphosphate + Glutamate + Ammonia + 1.55063 prot_G01309 => Adenosine 5-diphosphate + Orthophosphate + Glutamine + H+, proton | chloroplast | 6.3.1.2 | ATTul_0_5G35710 | -
R00021_EXP_1: L-glutamate:ferredoxin oxidoreductase (transaminating) | alpha-Ketoglutarate, 2-Oxoglutarate + Glutamine + 2 H+, proton + 2 Reduced ferredoxin + 0.30047 prot_G00565 => 2 Glutamate + 2 Oxidized ferredoxin | chloroplast | 1.4.7.1 | ATTul_0_2G40030 | -
R00021_EXP_2: L-glutamate:ferredoxin oxidoreductase (transaminating) | alpha-Ketoglutarate, 2-Oxoglutarate + Glutamine + 2 H+, proton + 2 Reduced ferredoxin + 0.298901 prot_G01443 => 2 Glutamate + 2 Oxidized ferredoxin | chloroplast | 1.4.7.1 | ATTul_0_5G12960 | -
R00021_EXP_3: L-glutamate:ferredoxin oxidoreductase (transaminating) | alpha-Ketoglutarate, 2-Oxoglutarate + Glutamine + 2 H+, proton + 2 Reduced ferredoxin + 0.40953 prot_G01286 => 2 Glutamate + 2 Oxidized ferredoxin | chloroplast | 1.4.7.1 | ATTul_0_5G51990 | -
R00093: L-glutamate:NAD+ oxidoreductase (transaminating) | NADH + alpha-Ketoglutarate, 2-Oxoglutarate + Glutamine + H+, proton + 0.801508 prot_G01286 => 2 Glutamate + NAD+ | chloroplast | 1.4.1.14 | ATTul_0_5G51990 | -

Genes: ATTul_0_5G35710, ATTul_0_2G40030, ATTul_0_5G12960, ATTul_0_5G51990